1496.2021.PATRIC.KEGGprot.bhi (csbl/cdifficile_diet_interactions): Reactions with no subsystem
Organism: an organism or community that the file does not name
100 reactions and 188 genes.
The model names genes by KEGG entries, such as orm:HTY61_05640. These are probably homologs, not this organism's own genes.

- 2 GTP <=> 2 PPi + cdiGMP + 2 H+ in the cytosol. Pled (EC 2.7.7.65), encoded by orm:HTY61_05640 or kst:KSMBR1_1896 or cthd:CDO33_10005 or acp:A2cp1_2397 or mfz:AOB57_012800 or pdc:CDIF630_00650 or tjr:TherJR_1765 or pcar:PC2016_2763 or brn:D1F64_13535 or dei:C4375_17490 or ful:C4N20_05215 or gtl:EP073_00665 or emt:CPZ25_011810 or mls:MSLAZ_1145 or mbu:Mbur_1899 or mpli:E1742_00420 or clj:CLJU_c28290 or aar:Acear_0873 or mbu:Mbur_2108 or mev:Metev_1159 or apai:APAC_1791 or cpaf:C6V80_04745 or taf:THA_710 or ptn:PTRA_a3180 or afl:Aflv_1936 or mlg:CWB41_12510 or ahs:AHALO_2094 or arc:ABLL_1602 or ome:OLMES_3581 or wen:wHa_01880 or aell:AELL_1564 or mgm:Mmc1_2943 or mpy:Mpsy_3013 or mmaz:MmTuc01_3093 or pseg:D3H65_14115 or mpz:Marpi_0688 or sul:SYO3AOP1_1477 or ahs:AHALO_0538 or rpg:MA5_02515 or hebr:AEBR_0662 or csq:CSCA_1944 or ddf:DEFDS_0740 or nap:C3L23_05350 or mzi:HWN40_06070 or gpa:GPA_18190 or nap:C3L23_00405 or pht:BLM14_10260.
- H2O + cdiGMP <=> 5'-Phosphoguanylyl(3'->5')guanosine + H+ in the cytosol. Phosphodiesterase (Misleading) (EC 3.1.4.52), encoded by kna:B0W47_00965 or esc:Entcl_0775 or enr:H650_10540 or cko:CKO_00437 or pzu:PHZ_c0552 or vas:GT360_09370 or ksc:CD178_02739.
- cellobiose 6-phoshate + H2O <=> beta-D-Glucose + beta-D-Glucose 6-phosphate in the cytosol. 6-Phospho-Beta-D-Glucosyl-(1->4)-D-Glucose 6-Phosphoglucohydrolase (EC 3.2.1.86), encoded by pdc:CDIF630_03362 or cdf:CD630_03890 or cdf:CD630_31300 or cdf:CD630_31240 or cdf:CD630_30950 or cdf:CD630_30960 or cdf:CD630_31150 or cdf:CD630_31360 or cdf:CD630_28820 or cdf:CD630_08180.
- Base Q + tRNA guanine <=> tRNA queuine + Guanine in the cytosol. tRNA-guanine:queuine tRNA-ribosyltransferase (EC 2.4.2.29), encoded by cdf:CD630_28020 or psf:PSE_3210.
- Purine + Ribose 1-phosphate => Nebularine + Phosphate in the cytosol. Purine-Nucleoside:Phosphate Ribosyltransferase (EC 2.4.2.1), encoded by ols:Olsu_1422 or cdf:CD630_12240.
- Monocarboxylic acid amide + H2O <=> Carboxylic acid + NH3 in the cytosol. Monocarboxylic acid amide amidohydrolase (EC 3.5.1.4), encoded by lagg:B0E33_10030 or vei:Veis_0353 or fbt:D770_25305.
- N-Acetylmuramoyl-Ala + H2O <=> N-Acetyl-D-muramoate + L-Alanine in the cytosol. N-Acetylmuramoyl-Ala amidohydrolase (EC 3.5.1.28), encoded by cbol:CGC65_22710 or micg:GJV80_20440 or meku:HUW50_01510 or pdc:CDIF630_02416 or phx:KGNDJEFE_00736 or cno:NT01CX_2157 or cdf:CD630_35630 or cpo:COPRO5265_1143 or pdc:CDIF630_03024 or carg:RSJ17_10895 or cdf:CD630_27840 or ctyk:CTK_C04620 or eat:EAT1b_2208 or bacq:DOE78_23035 or pdc:CDIF630_03047 or cbk:CLL_A3205 or aur:HMPREF9243_1865 or pek:FFJ24_018405 or pdc:CDIF630_00176 or aqt:FN924_06715 or cth:Cthe_0605 or cdf:CD630_09720 or cdrk:B9W14_18950 or cdf:CD630_18980 or csq:CSCA_5254 or hmo:HM1_2867 or roc:HF520_02550 or cdf:CD630_07840 or scp:HMPREF0833_11374 or cdc:CD196_2625 or ctyk:CTK_C04630 or coh:EAV92_05330 or bacy:QF06_16205.
- 0.5 L-Isoleucine + 0.5 L-Leucine + 0.05 L-Tryptophan + 0.5 L-Valine + 0.5 L-Alanine + 0.25 L-Arginine + 0.5 L-Asparagine + 0.5 L-Aspartate + 0.05 L-Cysteine + 0.25 L-Glutamine + 0.5 L-Glutamate + 0.5 Glycine + 0.05 L-Histidine + 0.5 L-Lysine + 0.25 L-Methionine + 0.5 L-Phenylalanine + 0.25 L-Proline + 0.5 L-Serine + 0.5 L-Threonine + 0.25 L-Tyrosine + H2O + 20 ATP => Protein biosynthesis + 20 ADP + 20 Phosphate in the cytosol. Protein biosynthesis, no gene assigned.
- 0.4 Protein biosynthesis + 0.15 RNA transcription + 0.05 DNA replication + 0.05 Lipid + 0.2 Cell Wall polymer + 0.2 Cofactor Pool + 20 H2O + 20 ATP => Biomass + 20 ADP + 20 Phosphate in the cytosol. Biomass Reaction, no gene assigned.
- Citrate <=> Isocitrate in the cytosol. Aconitate Hydratase, Glyoxysome (EC 4.2.1.3), encoded by cdf:CD630_08330.
- Succinyl-CoA + CO2 + H+ + Reducedferredoxin <=> CoA + 2-Oxoglutarate + Oxidizedferredoxin in the cytosol. 2-oxoglutarate synthase (EC 1.2.7.3), encoded by cdf:CD630_01180 or cdf:CD630_21970 or cdf:CD630_01150 or pdc:CDIF630_02670 or cdf:CD630_21980 or cdf:CD630_01160 or cdf:CD630_01170 or pdc:CDIF630_02671 or pdc:CDIF630_02431 or cdf:CD630_21991 or pdc:CDIF630_02672 or pfu:PF1771 or pdc:CDIF630_02669.
- Methanol + H2O2 => Formaldehyde + 2 H2O in the cytosol. Methanol Hydrogen Peroxide Oxidoreductase (EC 1.11.1.21, 1.11.1.6, 1.11.1.7), encoded by rsa:RSal33209_0845.
- O-Acetyl-L-serine + H2S2O3 + trdrd <=> Acetate + H+ + Sulfite + L-Cysteine + trdox in the cytosol. O3-Acetyl-L-serine acetate-lyase (adding hydrogen sulfide) (EC 2.5.1.47, 2.5.1.49), encoded by cdf:CD630_16650 or cdf:CD630_15940 or cdf:CD630_18250 or pfla:Pflav_073950.
- Citrate <=> Acetate + Oxaloacetate in the cytosol. Citrate Oxaloacetate-Lyase (Forming Acetate From The Pro-S Carboxymethyl Group Of Citrate) (EC 4.1.3.6), encoded by rhb:NY08_5174.
- 3 H2O + NADP + H2S <=> NADPH + 5 H+ + Sulfite in the cytosol. Hydrogen Sulfide Nadp Oxidoreductase, encoded by cdf:CD630_22320 or cdf:CD630_22310 or tsh:Tsac_1655 or cdf:CD630_22330.
- ATP + L-Tyrosine + L-Cysteine + 1-deoxy-D-xylulose5-phosphate => 4-Hydroxy-benzylalcohol + H2O + CO2 + PPi + AMP + L-Alanine + 2 H+ + 4-Methyl-5--2-phosphoethyl-thiazole in the cytosol. thiazole phosphate synthesis, no gene assigned.
- 4-Hydroxy-benzylalcohol + NAD <=> NADH + H+ + p-Hydroxybenzaldehyde in the cytosol. 4-hydroxy-benzyl-alcohol dehydrogenase, no gene assigned.
- tRNA with a 3' cytidine + CTP <=> tRNA with a 3' CC + PPi + H+ in the cytosol. CTP:tRNA cytidylyltransferase (EC 2.7.7.72), encoded by carg:RSJ17_11065 or taci:TDSAC_1224 or cdf:CD630_24660.
- tRNA with a 3' CC + ATP <=> tRNA with a 3' CCA end + PPi + H+ in the cytosol. ATP:tRNA adenylyltransferase (EC 2.7.7.72), encoded by carg:RSJ17_11065 or taci:TDSAC_1224 or cdf:CD630_24660.
- H2O + Adenosine 3-5-bisphosphate => Phosphate + AMP in the cytosol. 3'(2'),5'-BISPHOSPHATE-NUCLEOTIDASE-RXN (EC 3.1.3.7), encoded by txy:Thexy_1257 or pdf:CD630DERM_13110 or oho:Oweho_1258 or kst:KSMBR1_2007 or dal:Dalk_2742.
- Adenylylselenate + ATP <=> 3'-Phosphoadenylylselenate + ADP + H+ in the cytosol. ATP:adenylylsulfate 3'-phosphotransferase (EC 2.7.1.25), encoded by siw:GH266_22410 or cace:CACET_c13400 or age:AA314_06455 or azz:DEW08_13305 or dvn:HQ394_03370 or rpd:RPD_1153.
- dTDPglucose <=> dTDP-galactose in the cytosol. dTDPglucose 4-epimerase (EC 5.1.3.2), encoded by cdf:CD630_27140.
- NAD + Dihydrolipoamide <=> NADH + H+ + Lipoamide in the cytosol. Dihydrolipoamide Dehydrogenase (EC 1.8.1.4), encoded by cdf:CD630_07230 or cdf:CD630_00390.
- Lipoamide + Pyruvate + H+ => S-Acetyldihydrolipoamide + CO2 in the cytosol. PYRUVATEDECARB-RXN (EC 1.2.4.1), encoded by lhf:JCM16775_0837 or lgo:JCM16774_1759.
- H+ + 3-Methyl-2-oxobutanoate + Lipoamide => S-(2-Methylpropionyl)-dihydrolipoamide + CO2 in the cytosol. 3-Methyl-2-Oxobutanoate:Lipoamide Oxidoreductase(Decarboxylating And Acceptor-2-Methylpropanoylating) (EC 1.2.4.4), encoded by vbs:EGM51_15505.
- 2-Oxo-3-methylvalerate + H+ + Lipoamide <=> S-(2-Methylbutanoyl)-dihydrolipoamide + CO2 in the cytosol. 2-oxoisovalerate dehydrogenase, putative / 3-methyl-2-oxobutanoate dehydrogenase, putative / branched-chain alpha-keto acid dehydrogenase E1 alpha subunit, putative (EC 1.2.4.4), encoded by vbs:EGM51_15505.
- Diphthine + ATP + NH3 <=> Diphthamide + ADP + Phosphate + H+ in the cytosol. Diphthine:ammonia ligase (ADP-forming) (EC 6.3.1.14, 6.3.2.22), encoded by pdc:CDIF630_01578.
- ATP + D-Fructose <=> ADP + H+ + D-fructose-6-phosphate in the cytosol. Fructokinase (EC 2.7.1.1, 2.7.1.4), encoded by cdf:CD630_18060.
- H+ + 5 PRPP + 3 Quinolinate => 6 PPi + 13 CO + 3 Nicotinate ribonucleotide in the cytosol. Nicotinate Nucleotide Pyrophosphate Phosphoribosyltransferase Carboxylating, encoded by pdc:CDIF630_02610.
- Corrinoid + Acetyl-CoA + 2 H+ <=> Methylcorrinoid + CoA + CO in the cytosol. acetyl-CoA:corrinoid protein O-acetyltransferase (EC 2.3.1.169), encoded by cdf:CD630_07280.
- Cyanoglycoside + H2O <=> Cyanohydrin + D-Glucose in the cytosol. Cyanoglycoside glucohydrolase (EC 3.2.1.21), encoded by noa:BKM31_32915 or now:GBF35_11770.
- Galactose + D-Glucose => LACT + H2O in the cytosol. B-Galactosidase (EC 3.2.1.108, 3.2.1.23), encoded by mbas:ALGA_0699.
- N-Acetyl-beta-D-glucosamine + ATP <=> 2-acetamido-2-deoxy-1-O-phosphonato-alpha-D-glucopyranose + ADP + H+ in the cytosol. ATP:N-acetyl-D-glucosamine 1-phosphotransferase (EC 2.7.1.162), encoded by mro:MROS_1678 or rtr:RTCIAT899_CH00165.
- Vitamin K + NADH + H+ <=> Reduced Vitamin K + NAD in the cytosol. NADH:(quinone-acceptor) oxidoreductase (EC 1.6.5.2), encoded by dto:TOL2_C35980 or dat:HRM2_16600 or rpj:N234_36945 or cdf:CD630_08100 or pdc:CDIF630_01622 or bbp:BBPR_1114 or dwd:DSCW_49790 or mhi:Mhar_2273.
- H2O + NAD + UDP-glucose => UDPglucuronate + NADH + 4 H+ in the cytosol. Udp Glucose Nad 6 Oxidoreductase, encoded by cdf:CD630_27710.
- Cobalt-precorrin 6B + 2 S-Adenosyl-L-methionine <=> Cobalt-precorrin 8 + CO2 + 2 S-Adenosyl-homocysteine + H+ in the cytosol. precorrin-6Y C5,15-methyltransferase (decarboxylating) (EC 2.1.1.132), encoded by cdf:CD630_34270 or mfs:MFS40622_0928 or cdf:CD630_34280.
- 2 Obtusifoliol + 2 NADPH + 3 O2 => 2 delta8,14 -Sterol + 2 H2O + 2 NADP + 2 Formate + 4 H+ in the cytosol. Sterol Nadph Oxygen Oxidoreductase 14 Methyl Cleaving, encoded by mmob:F6R98_20975.
- 2 Lanosterol + 2 NADPH + 3 O2 => 2 4,4-Dimethyl-5alpha-cholesta-8,14,24-trien-3beta-ol + 2 H2O + 2 NADP + 2 Formate + 4 H+ in the cytosol. Lanosterol Nadph Oxygen Oxidoreductase 14 Methyl Cleaving, encoded by mmob:F6R98_20975.
- Se-Adenosylselenohomocysteine + H2O <=> Selenohomocysteine + Adenosine in the cytosol. Se-Adenosylselenohomocysteine hydrolase (EC 3.3.1.1), encoded by prg:RB151_009590.
- H2O + 2 NAD + L-Histidinol <=> 2 NADH + 3 H+ + L-Histidine in the cytosol. Histidinol dehydrogenase (EC 1.1.1.23), encoded by cdf:CD630_15820.
- tRNA uridine + C15812 + ATP <=> tRNA containing s2U + C15811 + PPi + AMP in the cytosol. [enzyme]-S-sulfanylcysteine:tRNA-uridine sulfurtransferase(ATP-hydrolysing) (EC 2.8.1.4), encoded by pdc:CDIF630_01434 or rxy:Rxyl_1354.
- Se-Methylselenocysteine + (5-L-Glutamyl)-peptide <=> 5-L-Glutamyl-Se-methylselenocysteine + Peptide in the cytosol. (5-L-Glutamyl)-Peptide:Se-Methylselenocysteine 5-Glutamyltransferase (EC 2.3.2.2), encoded by cdf:CD630_15340.
- Leukotriene C4 + H2O <=> LTD4 + 2-Aminoglutaric acid in the cytosol. gamma-glutamyltranspeptidase family protein (EC 2.3.2.2), encoded by cdf:CD630_15340.
- 2-Aminoglutaric acid + H+ + L-3-Cyanoalanine => gamma-Glutamyl-3-aminopropiononitrile + H2O + CO2 in the cytosol. Gamma Glutamyl Beta Aminopropiononitrile Amidohydrolase, encoded by cdf:CD630_15340.
- (2Z,6Z,10Z,14Z,18Z,22Z,26Z,30Z,34E,38E)-3,7,11,15,19,23,27,31,35,39,43-undecamethyltetratetraconta-2,6,10,14,18,22,26,30,34,38,42-undecaen-1-yl phosphate + UDP-glucose <=> alpha-D-Glucopyranosyl-diphospho-ditrans,octacis-undecaprenol + UMP in the cytosol. UDP-glucose:ditrans,octacis-undecaprenyl-phosphate glucose phosphotransferase (EC 2.7.8.31), encoded by pbor:BSF38_00473.
- NAD + 4-(Phosphonooxy)-threonine => NADH + CO2 + 3-Amino-2-oxopropyl phosphate in the cytosol. 4-(phosphonooxy)threonine:NAD oxidoreductase (EC 1.1.1.262), encoded by rhj:HZY79_12550.
- 5beta-Cholestane-3alpha,7alpha,26-triol + NAD <=> 3alpha,7alpha-Dihydroxy-5beta-cholestan-26-al + NADH + H+ in the cytosol. rxn03282 (EC 1.1.1.1), encoded by pfu:PF0075 or toc:Toce_0214.
- H2O + NAD + 3alpha,7alpha-Dihydroxy-5beta-cholestan-26-al <=> 3alpha,7alpha-Dihydroxy-5beta-cholestanate + NADH + 2 H+ in the cytosol. 3alpha,7alpha-Dihydroxy-5beta-cholestan-26-al:NAD+ oxidoreductase (EC 1.2.1.3), encoded by cdf:CD630_22060.
- H2O + ATP + Selenomethionine <=> Se-Adenosylselenomethionine + Phosphate + PPi + H+ in the cytosol. Atp:L-Selenomethione S-Adenosyltransferase (EC 2.5.1.6), encoded by cdf:CD630_01300.
- 2-Propyn-1-al + H2O + NAD <=> Propynoate + NADH + 2 H+ in the cytosol. 2-Propyn-1-al:NAD+ oxidoreductase (EC 1.2.1.3), encoded by cdf:CD630_22060.
- [Protein]-L-serine + UDP-N-acetylglucosamine <=> [Protein]-3-O-(N-acetyl-D-glucosaminyl)-L-serine + UDP in the cytosol. UDP-N-acetyl-D-glucosamine:protein-O-beta-N-acetyl-D-glucosaminyl transferase (EC 2.4.1.255), encoded by aba:Acid345_4728.
- 2-Hydroxyethyl-ThPP + 2-Oxobutyrate <=> 2-Aceto-2-hydroxybutanoate + TPP in the cytosol. (S)-2-Aceto-2-hydroxybutanoate pyruvate-lyase (carboxylating) (EC 2.2.1.6), encoded by cdf:CD630_15660.
- Pyruvate + 2-Hydroxyethyl-ThPP <=> TPP + ALCTT in the cytosol. 2-Acetolactate pyruvate-lyase (carboxylating) (EC 2.2.1.6), encoded by cdf:CD630_15660.
- 3 O2 + 6 H+ + ProtoporphyrinogenIX <=> 6 H2O + Protoporphyrin in the cytosol. Protoporphyrinogen oxidase (EC 1.3.3.4), no gene assigned.
- 3 Fumarate + ProtoporphyrinogenIX <=> 3 Succinate + Protoporphyrin in the cytosol. protoporphyrinogen oxidase (anaerobic) (EC 1.3.3.4), no gene assigned.
- dGTP + Deoxycytidine <=> ADP + H+ + dCMP in the cytosol. Deoxycytidine kinase (EC 2.7.1.74), no gene assigned.
- 1,2-Diacyl-sn-glycerol dihexadecanoyl + UDP-glucose <=> Monoglucosyl-1,2 dipalmitoylglycerol + UDP in the cytosol. palmitoyl-UDP-glucosyltransferase (monoglucosyl), no gene assigned.
- UDP-glucose + Monoglucosyl-1,2 dipalmitoylglycerol <=> Diglucosyl-1,2 dipalmitoylglycerol + UDP in the cytosol. palmitoyl-UDP-glucosyltransferase (diglucosyl), no gene assigned.
- 0.005 Phosphatidylglycerophosphate ditetradecanoyl + 0.005 Phosphatidylglycerophosphate dihexadecanoyl + 0.005 Phosphatidylglycerol dioctadecanoyl + 0.005 Diglucosyl-1,2 dipalmitoylglycerol + 0.005 Diglucosyl-1,2 dimyristoylglycerol + 0.005 Monoglucosyl-1,2 dipalmitoylglycerol + 0.005 Monoglucosyl-1,2 dimyristoylglycerol => Lipid in the cytosol. Lipid composition, no gene assigned.
- CDP-1,2-ditetradecanoylglycerol + H2O <=> 1,2-ditetradecanoyl-sn-glycerol 3-phosphate + CMP + H+ in the cytosol. CDP-Diacylglycerol pyrophostatase (n-C14:0) (EC 3.6.1.26), no gene assigned.
- H2O + 1,2-ditetradecanoyl-sn-glycerol 3-phosphate <=> Myristic acid + 2-tetradecanoyl-sn-glycerol 3-phosphate + H+ in the cytosol. Phospholipase A1 (phosphatidate, n-C14:0) (periplasm) (EC 3.1.1.32), no gene assigned.
- H2O + 2-tetradecanoyl-sn-glycerol 3-phosphate <=> 2 H+ + Glycerol-3-phosphate + Myristic acid in the cytosol. Lysophospholipase L2 (2-acylglycerophosphotidate, n-C14:0) (EC 3.1.1.5), no gene assigned.
- CDP-1,2-ditetradecanoylglycerol + Glycerol-3-phosphate <=> Phosphatidylglycerophosphate ditetradecanoyl + CMP in the cytosol. Phosphatidylglycerol synthase (n-C14:0) (EC 2.7.8.5), no gene assigned.
- H2O + 2-hexadecanoyl-sn-glycerol 3-phosphate <=> 2 H+ + Glycerol-3-phosphate + Palmitate in the cytosol. Lysophospholipase L2 (2-acylglycerophosphotidate, n-C16:0) (EC 3.1.1.5), no gene assigned.
- 2-octadecanoyl-sn-glycerol 3-phosphate + H2O <=> 2 H+ + Glycerol-3-phosphate + ocdca in the cytosol. Lysophospholipase L2 (2-acylglycerophosphotidate, n-C18:0) (EC 3.1.1.5), no gene assigned.
- CDP-1,2-dihexadecanoylglycerol + Glycerol-3-phosphate <=> Phosphatidylglycerophosphate dihexadecanoyl + CMP in the cytosol. Phosphatidylglycerol synthase (n-C16:0) (EC 2.7.8.5), no gene assigned.
- H2O + 1,2-dioctadecanoyl-sn-glycerol 3-phosphate <=> H+ + ocdca + 2-octadecanoyl-sn-glycerol 3-phosphate in the cytosol. Phospholipase A1 (phosphatidate, n-C18:0) (periplasm) (EC 3.1.1.32), no gene assigned.
- 1,2-dihexadecanoyl-sn-glycerol 3-phosphate + H2O <=> 2-hexadecanoyl-sn-glycerol 3-phosphate + H+ + Palmitate in the cytosol. Phospholipase A1 (phosphatidate, n-C16:0) (periplasm) (EC 3.1.1.32), no gene assigned.
- 1,2-Diacyl-sn-glycerol ditetradecanoyl + ATP <=> ADP + 1,2-ditetradecanoyl-sn-glycerol 3-phosphate in the cytosol. diacylglycerol kinase (n-C14:0) (EC 2.7.1.107), no gene assigned.
- H2O [extracellular] + 2 K+ [extracellular] + ATP [cytosol] + 3 Na+ [extracellular] <=> 2 K+ [cytosol] + 3 Na+ [cytosol] + ADP [cytosol] + Phosphate [cytosol] + H+ [cytosol]. Sodium Pump (EC 3.6.3.9, 7.2.2.l), no gene assigned.
- Undecaprenyl-diphospho-N-acetylmuramoyl-(N-acetylglucosamine)-L-alanyl-gamma-D-glutamyl-L-lysyl-D-alanyl-D-alanine + Undecaprenyl-diphospho-N-acetylmuramoyl--N-acetylglucosamine-L-ala-D-glu-meso-2-6-diaminopimeloyl-D-ala-D-ala + 4 ATP + H2O => generic peptidoglycan (mass) + Bactoprenyl diphosphate + 0.5 D-Alanine + 4 ADP + 4 Phosphate in the cytosol. Peptidoglycan synthesis, no gene assigned.
- 0.05 Teichoic acid + 1.5 generic peptidoglycan (mass) => Cell Wall polymer in the cytosol. Gram positive cell wall biosynthesis, no gene assigned.
- Fenchyl alcohol + NAD + H+ <=> NADH + (R)-(+)-Citronellal in the cytosol. alcohol dehydrogenase [NAD(P)+] (EC 1.1.1.71), no gene assigned.
- (R)-(+)-Citronellal + H2O + NAD <=> Decanoate + NADH in the cytosol. Aldehyde Dehydrogenase [Nad(P)+] (EC 1.2.1.5), no gene assigned.
- ATP + Deoxycytidine => H+ + dCMP + dGDP in the cytosol. Deoxycytidine kinase (EC 2.7.1.74), no gene assigned.
- H2O + AIR => 2 Formate + 4 H+ + 4-Amino-5-phosphomethyl-2-methylpyrimidine in the cytosol. 4-amino-2-methyl-5-phosphomethylpyrimidine synthetase, no gene assigned.
- 0.5 CTP + 0.5 UTP + 2 ATP + 0.5 GTP + H2O => RNA transcription + 2 ADP + 2 Phosphate + PPi in the cytosol. RNA transcription, no gene assigned.
- NADH-P-OR-NOP + O2 + 2 H+ + 4-Hydroxybenzoate <=> NAD(P)+ + H2O + CO2 + Quinol in the cytosol. 4-Hydroxybenzoate,Nad(P)H:Oxygen Oxidoreductase (1-Hydroxylating, Decarboxylating) (EC 1.14.13.64), no gene assigned.
- O2 + 2 H+ + ABEE + NADH-P-OR-NOP <=> p-Aminophenol + H2O + CO2 + NAD(P)+ in the cytosol. 4-Aminobenzoate Hydroxylase (EC 1.14.13.27), no gene assigned.
- UDP-glucose + 1,2-Diacyl-sn-glycerol ditetradecanoyl <=> UDP + Monoglucosyl-1,2 dimyristoylglycerol in the cytosol. myristoyl-UDP-glucosyltransferase (monoglucosyl), no gene assigned.
- Monoglucosyl-1,2 dimyristoylglycerol + UDP-glucose <=> Diglucosyl-1,2 dimyristoylglycerol + UDP in the cytosol. myristoyl-UDP-glucosyltransferase (diglucosyl), no gene assigned.
- N-Acetyl-beta-D-mannosaminyl-1,4-N-acetyl-D- glucosaminyldiphosphoundecaprenol + CDPglycerol => CMP + Teichoic acid in the cytosol. Teichoic acid biosynthesis, no gene assigned.
- dATP + 0.5 dCTP + TTP + 0.5 dGTP + 4 ATP + H2O => DNA replication + 4 ADP + 4 Phosphate + PPi in the cytosol. DNA replication, no gene assigned.
- CDP-1,2-dihexadecanoylglycerol + H2O <=> CMP + H+ + 1,2-dihexadecanoyl-sn-glycerol 3-phosphate in the cytosol. CDP-Diacylglycerol pyrophostatase (n-C16:0) (EC 3.6.1.26), no gene assigned.
- ATP + 1,2-Diacyl-sn-glycerol dihexadecanoyl <=> ADP + 1,2-dihexadecanoyl-sn-glycerol 3-phosphate in the cytosol. diacylglycerol kinase (n-C16:0) (EC 2.7.1.107), no gene assigned.
- 40 H2O + 40 ATP + N2 + 12 Reduced-ferredoxins <=> 40 ADP + 40 Phosphate + 2 NH3 + 26 H+ + 3 H2 + 12 Oxidized-ferredoxins in the cytosol. rxn41598_c (EC 1.18.6.2), no gene assigned.
- Carboxybiotin-carboxyl-carrier protein + Acetyl-CoA <=> Malonyl-CoA + Holo-[carboxylase] in the cytosol. Acetyl-Coa Carboxylase (Biotin-Dependent) (EC 6.4.1.2), encoded by cdf:CD630_19360 or cdf:CD630_19370.
- 15 NADPH + Acetyl-CoA + 22 H+ + 8 Malonyl-CoA <=> 7 H2O + 15 NADP + 9 CoA + 8 CO2 + octadecenoate in the cytosol. b-ketoacyl synthetase (n-C18:1), no gene assigned.
- octadecenoate + 8 H2O + ATP + 8 NAD + 9 CoA + 7 FAD <=> 8 NADH + PPi + AMP + 9 Acetyl-CoA + 9 H+ + 7 FADH2 in the cytosol. Fatty acid oxidation (octadecenoate), no gene assigned.
- 12 NADPH + Acetyl-CoA + 17 H+ + 6 Malonyl-CoA => 5 H2O + 12 NADP + 7 CoA + 6 CO2 + Myristic acid in the cytosol. b-ketoacyl synthetase (n-C14:0), no gene assigned.
- 6 NADPH + Acetyl-CoA + 8 H+ + 3 Malonyl-CoA => octanoate + 2 H2O + 6 NADP + 4 CoA + 3 CO2 in the cytosol. fatty acid synthase (n-C8:0), lumped reaction, no gene assigned.
- 2 NADPH + 3 H+ + Malonyl-CoA + octanoate => H2O + 2 NADP + CoA + CO2 + Decanoate in the cytosol. fatty acid synthase (n-C10:0), no gene assigned.
- 16 NADPH + Acetyl-CoA + 23 H+ + 8 Malonyl-CoA => 7 H2O + 16 NADP + 9 CoA + 8 CO2 + ocdca in the cytosol. B-Ketoacyl Synthetase (Octadecanoate), no gene assigned.
- 14 NADPH + Acetyl-CoA + 20 H+ + 7 Malonyl-CoA => 6 H2O + 14 NADP + 8 CoA + 7 CO2 + Palmitate in the cytosol. B-Ketoacyl Synthetase (Palmitate, N-C16:0), no gene assigned.
- 0.005 BIOT + 0.005 PAN + 0.005 Pyridoxol + 0.005 Folate + 0.005 Nicotinamide + 0.005 ABEE + 0.005 Riboflavin + 0.005 Thiamin + 0.005 Co2+ + 0.005 Mn2+ + 0.005 Mg + 0.005 Na+ + 0.005 Ca2+ + 0.005 Fe2+ + 0.005 K+ + 0.005 Cl- + 0.005 Acetyl-CoA + 0.0005 CoA + 0.0005 FAD + 0.005 NAD + 0.005 NADH + 0.005 NADP + 0.005 NADPH + 0.005 ATP + 0.005 ADP + 0.5 Phosphate + 0.005 PPi + 0.005 GTP + 0.005 GDP => Cofactor Pool in the cytosol. Cofactor Pool, no gene assigned.
- ATP + H2CO3 + Holo-[carboxylase] <=> ADP + Phosphate + H+ + Carboxybiotin-carboxyl-carrier protein in the cytosol. biotin carboxylase (EC 6.3.4.14), encoded by cdf:CD630_19380.
- 4 Cytochrome c2+ + O2 + 4 H+ <=> 4 Cytochrome c3+ + 2 H2O in the cytosol. Cytochrome C Oxidase (EC 1.7.2.1, 1.9.3.1), encoded by hhy:Halhy_4875.
- H2O + Nitrite + 2 Cytochrome c3+ <=> Nitrate + 3 H+ + 2 Cytochrome c2+ in the cytosol. Nitrite:(acceptor) oxidoreductase (EC 1.7.99.4), encoded by bkw:BkAM31D_01130.
- cardiolipin tetraoctadecanoyl + H2O <=> 1,2-dioctadecanoyl-sn-glycerol 3-phosphate + Phosphatidylglycerol dioctadecanoyl in the cytosol. cardiolipin hydrolase (periplasm, n-C18:0), no gene assigned.
- 2 Phosphatidylglycerol dioctadecanoyl <=> Glycerol + cardiolipin tetraoctadecanoyl in the cytosol. cardiolipin synthase (periplasmic, n-C18:0), no gene assigned.